Lactobacillus plantarum WCFS1 (ModelSEED/ProjectNotebooks): Porphyrin and chlorophyll metabolism
Organism: Lactiplantibacillus plantarum WCFS1
3 reactions and 3 genes.
The model file names no subsystems; reactions are grouped by the subsystem or pathway that their identifiers have in BiGG, VMH, KEGG or MetaCyc, so a group may be only a fragment of its pathway.

1. L-Glutamate:tRNA(Glu) ligase (AMP-forming) (rxn06937), EC 6.1.1.17, 6.1.1.24
   ATP + L-Glutamate + H+ + tRNA-Glu → AMP + L-Glutamyl-tRNA-Glu + PPi  (cytosol)
   Genes: peg_511

2. Fe(II):oxygen oxidoreductase (rxn00056), EC 1.16.3.1
   4 Fe2+ + O2 + 4 H+ ⇌ 2 H2O + 4 fe3  (cytosol)
   Genes: peg_2562

3. Protoporphyrin ferro-lyase (rxn00224), EC 4.99.1.1
   Fe2+ + Protoporphyrin ⇌ 2 H+ + Heme  (cytosol)
   Genes: peg_1078

Genes: peg_511, peg_2562, peg_1078